A KEGG organism pathway
Organism: Chryseobacterium sp. PCH239 (Prokaryotes > Bacteria > Bacteroidota > Chryseobacterium)
Projected from a reference pathway through KEGG orthologs, so not all of it need apply to this organism.

## Reactions
* 2-Oxo-3-hydroxy-4-phosphobutanoate <=> O-Phospho-4-hydroxy-L-threonine. O-Phospho-4-hydroxy-L-threonine + 2-Oxoglutarate <=> 2-Oxo-3-hydroxy-4-phosphobutanoate + L-Glutamate (R05085, EC 2.6.1.52). Catalysed by phosphoserine aminotransferase: serC (KBP46_05265).
* 3-Amino-2-oxopropyl phosphate => Pyridoxine phosphate. 3-Amino-2-oxopropyl phosphate + 1-Deoxy-D-xylulose 5-phosphate <=> Pyridoxine phosphate + Orthophosphate + 2 H2O (R05838, EC 2.6.99.2). Catalysed by pyridoxine 5-phosphate synthase: KBP46_21380.
* Pyridoxine phosphate => Pyridoxal phosphate. Pyridoxine phosphate + Oxygen <=> Hydrogen peroxide + Pyridoxal phosphate (R00278, EC 1.4.3.5). Catalysed by pyridoxamine 5'-phosphate oxidase: pdxH (KBP46_19585).
* O-Phospho-4-hydroxy-L-threonine => 4-Hydroxy-L-threonine. O-Phospho-4-hydroxy-L-threonine + H2O <=> 4-Hydroxy-L-threonine + Orthophosphate (R05086, EC 4.2.3.1). Catalysed by threonine synthase: thrC (KBP46_18925).
* Pyridoxine <=> Pyridoxal. Pyridoxine + Oxygen <=> Pyridoxal + Hydrogen peroxide (R01711, EC 1.4.3.5). Catalysed by pyridoxamine 5'-phosphate oxidase: pdxH.
* Pyridoxamine phosphate => Pyridoxal phosphate. Pyridoxamine phosphate + H2O + Oxygen <=> Pyridoxal phosphate + Ammonia + Hydrogen peroxide (R00277, EC 1.4.3.5). Catalysed by pyridoxamine 5'-phosphate oxidase: pdxH.
* Pyridoxamine <=> Pyridoxal. Pyridoxamine + H2O + Oxygen <=> Pyridoxal + Ammonia + Hydrogen peroxide (R01710, EC 1.4.3.5). Catalysed by pyridoxamine 5'-phosphate oxidase: pdxH.

Name of this pathway: Vitamin B6 metabolism - Chryseobacterium sp. PCH239
KEGG pathway chrh00750
Class: Metabolism > Metabolism of cofactors and vitamins
